Geraniol degradation in Streptococcus agalactiae GB00247
Subsystem of AGORA2 Streptococcus agalactiae GB00247, a genome-scale metabolic model of Streptococcus agalactiae GB00247, version 2.01. It holds 3 reactions and 5 genes.

reaction | equation | compartment | EC | gene rule | PMID
GRNLOR: geranial:NAD+ oxidoreductase | H2O + NAD+ + trans-Citral <-> Geranic acid + 2 H+ + NADH | cytosol | - | WP_000542452.1 or SAG0321_RS113525 | -
HMHOR: 3-hydroxy-5-methylhex-4-enoyl-CoA:NAD+ oxidoreductase | 3-Hydroxy-5-methylhex-4-enoyl-CoA + NAD+ <-> 5-Methyl-3-oxo-4-hexenoyl-CoA + H+ + NADH | cytosol | - | SAG0321_RS115005 | -
HMPGCOAAL: 3-hydroxy-3-(4-methylpent-3-en-1-yl)glutaryl-CoA acetate-lyase | 3-Hydroxy-3-(4-methylpent-3-en-1-yl)glutaryl-CoA <-> 7-Methyl-3-oxo-6-octenoyl-CoA + Acetate | cytosol | - | SAG0321_RS118920 or WP_000654093.1 | -

Genes: WP_000542452.1, SAG0321_RS113525, SAG0321_RS115005, SAG0321_RS118920, WP_000654093.1